Glutathione metabolism in Ligilactobacillus salivarius
Subsystem of Lactobacillus salivarius strain DSM 20554 (Tjmoutinho/Lactobacillus), a genome-scale metabolic model of Ligilactobacillus salivarius. It holds 4 reactions and 5 genes.
The model file names no subsystems; reactions are grouped by the subsystem or pathway that their identifiers have in BiGG, VMH, KEGG or MetaCyc, so a group may be only a fragment of its pathway.

reaction | equation | compartment | EC | gene rule | PMID
L-cysteinylglycine dipeptidase | H2O + Cys-Gly <-> Glycine + L-Cysteine | cytosol | 3.4.11.1, 3.4.11.2, 3.4.11.23 | 1624__SBML_DOT:SBML_DOT__peg_._295 or 1624__SBML_DOT:SBML_DOT__peg_._126 | -
L-Glutamate:L-cysteine gamma-ligase (ADP-forming) | ATP + L-Glutamate + L-Cysteine -> ADP + Phosphate + H+ + gamma-Glutamylcysteine | cytosol | 6.3.2.2 | 1624__SBML_DOT:SBML_DOT__peg_._71 | -
glutathione gamma-glutamylaminopeptidase | L-Glutamate + Cys-Gly -> H2O + GSH | cytosol | 2.3.2.2, 3.4.19.13 | - | -
Thiosulfate:thiol sulfurtransferase | 2 GSH + H2S2O3 <-> H+ + Sulfite + Oxidized glutathione + H2S | cytosol | 2.8.1.3 | 1624__SBML_DOT:SBML_DOT__peg_._1183 or 1624__SBML_DOT:SBML_DOT__peg_._1865 | -

Genes: 1624__SBML_DOT:SBML_DOT__peg_._71, 1624__SBML_DOT:SBML_DOT__peg_._295, 1624__SBML_DOT:SBML_DOT__peg_._126, 1624__SBML_DOT:SBML_DOT__peg_._1183, 1624__SBML_DOT:SBML_DOT__peg_._1865